A KEGG organism pathway
Organism: Actinobacillus suis H91-0380 (Prokaryotes > Bacteria > other Gammaproteobacteria > Actinobacillus)
Genes are placed on KEGG's reference pathway by orthology. The organism may not use every step.

Reactions:
- L-Leucine <=> 4-Methyl-2-oxopentanoate. L-Leucine + 2-Oxoglutarate <=> 4-Methyl-2-oxopentanoate + L-Glutamate (R01090, EC 2.6.1.42). Catalysed by branched-chain amino acid aminotransferase: ASU2_06820.
- Enzyme N6-(dihydrolipoyl)lysine => Enzyme N6-(lipoyl)lysine. Enzyme N6-(dihydrolipoyl)lysine + NAD+ <=> Enzyme N6-(lipoyl)lysine + NADH + H+ (R07618, EC 1.8.1.4). Catalysed by dihydrolipoyl dehydrogenase: ASU2_03115.
- 2-Methylbut-2-enoyl-CoA => (2S,3S)-3-Hydroxy-2-methylbutanoyl-CoA. (2S,3S)-3-Hydroxy-2-methylbutanoyl-CoA <=> 2-Methylbut-2-enoyl-CoA + H2O (R04204, EC 4.2.1.17). Catalysed by 3-hydroxyacyl-CoA dehydrogenase / enoyl-CoA hydratase / 3-hydroxybutyryl-CoA epimerase: ASU2_05250.
- (2S,3S)-3-Hydroxy-2-methylbutanoyl-CoA <=> 2-Methylacetoacetyl-CoA. (2S,3S)-3-Hydroxy-2-methylbutanoyl-CoA + NAD+ <=> 2-Methylacetoacetyl-CoA + NADH + H+ (R04203, EC 1.1.1.35). Catalysed by 3-hydroxyacyl-CoA dehydrogenase / enoyl-CoA hydratase / 3-hydroxybutyryl-CoA epimerase: ASU2_05250.
- 2-Methylacetoacetyl-CoA => Propanoyl-CoA + Acetyl-CoA. Propanoyl-CoA + Acetyl-CoA <=> CoA + 2-Methylacetoacetyl-CoA (R00927, EC 2.3.1.16). Catalysed by acetyl-CoA acyltransferase: ASU2_05245.
- Acetyl-CoA <=> Acetoacetyl-CoA. 2 Acetyl-CoA <=> CoA + Acetoacetyl-CoA (R00238, EC 2.3.1.16). Catalysed by acetyl-CoA acyltransferase: ASU2_05245.
- 2-Methylprop-2-enoyl-CoA => (S)-3-Hydroxyisobutyryl-CoA. 2-Methylprop-2-enoyl-CoA + H2O <=> (S)-3-Hydroxyisobutyryl-CoA (R04224, EC 4.2.1.17). Catalysed by 3-hydroxyacyl-CoA dehydrogenase / enoyl-CoA hydratase / 3-hydroxybutyryl-CoA epimerase: ASU2_05250.
- (S)-3-Hydroxyisobutyrate <=> (S)-Methylmalonate semialdehyde. (S)-3-Hydroxyisobutyrate + NAD+ <=> (S)-Methylmalonate semialdehyde + NADH + H+ (R05066, EC 1.1.1.31). Catalysed by 3-hydroxyisobutyrate dehydrogenase: ASU2_10860.
- (S)-Methylmalonate semialdehyde => Methylmalonate. (S)-Methylmalonate semialdehyde + NAD+ + H2O <=> Methylmalonate + NADH + H+ (R03869, EC 1.2.1.3). Catalysed by aldehyde dehydrogenase (NAD+): ASU2_07695, ASU2_11155.
- 3-Methylcrotonyl-CoA <=> 3-Hydroxyisovaleryl-CoA. 3-Hydroxyisovaleryl-CoA <=> 3-Methylcrotonyl-CoA + H2O (R04137, EC 4.2.1.17). Catalysed by 3-hydroxyacyl-CoA dehydrogenase / enoyl-CoA hydratase / 3-hydroxybutyryl-CoA epimerase: ASU2_05250.
- L-Valine <=> 3-Methyl-2-oxobutanoic acid. L-Valine + 2-Oxoglutarate <=> 3-Methyl-2-oxobutanoic acid + L-Glutamate (R01214, EC 2.6.1.42). Catalysed by branched-chain amino acid aminotransferase: ASU2_06820.
- L-Isoleucine <=> (S)-3-Methyl-2-oxopentanoic acid. L-Isoleucine + 2-Oxoglutarate <=> (S)-3-Methyl-2-oxopentanoic acid + L-Glutamate (R02199, EC 2.6.1.42). Catalysed by branched-chain amino acid aminotransferase: ASU2_06820.

This pathway is Valine, leucine and isoleucine degradation - Actinobacillus suis H91-0380.
KEGG pathway asi00280
Class: Metabolism > Amino acid metabolism
